One subsystem of AGORA2 Escherichia coli J53, a genome-scale metabolic model of Escherichia coli J53, version 2.01: 23 reactions and 22 genes.

- 2 ATP + L-glutamine + Water + Bicarbonate => 2 ADP + Carbamoyl phosphate + L-glutamate + 2 proton + hydrogenphosphate in the cytosol. Carbamoyl-Phosphate Synthase (Glutamine-Hydrolysing) (EC 6.3.5.5), encoded by 1144303.3.3645_4.peg or 1144303.3.3646_1.peg. Rhea 18636; KEGG R00575; MetaNetX MNXR96485.
- L-aspartate + Carbamoyl phosphate => N-Carbamoyl-L-aspartate + proton + hydrogenphosphate in the cytosol. aspartate carbamoyltransferase (EC 2.1.3.2), encoded by 1144303.3.4035_5.peg. Rhea 20016; KEGG R01397; MetaNetX MNXR96080.
- (S)-dihydroorotate + Water <=> N-Carbamoyl-L-aspartate + proton in the cytosol. Dihydroorotase (EC 3.5.2.3), encoded by 1144303.3.2774_6.peg. Rhea 24299; KEGG R01993; MetaNetX MNXR97428.
- ATP + L-glutamine + Water + UTP => ADP + CTP + L-glutamate + 2 proton + hydrogenphosphate in the cytosol. CTP Synthase (Glutamine) (EC 6.3.4.2), encoded by 1144303.3.1011_19.peg. Rhea 26429; KEGG R00573; MetaNetX MNXR96945.
- (S)-dihydroorotate + Ubiquinone-8 => Orotate + Ubiquinol-8 in the cytosol. dihydoorotic acid dehydrogenase (quinone8) (EC 1.3.5.2), encoded by 1144303.3.2878_12.peg. MetaNetX MNXR68704.
- Orotate + 5-Phospho-alpha-D-ribose 1-diphosphate => Orotidine 5-phosphate + Diphosphate in the cytosol. Orotidine-5-phosphate pyrophosphate phosphoribosyltransferase (EC 2.4.2.10), encoded by 1144303.3.119_13.peg. MetaNetX MNXR69599.
- proton + Orotidine 5-phosphate => Carbon dioxide + UMP in the cytosol. Orotidine-5-Phosphate Decarboxylase (EC 4.1.1.23), encoded by 1144303.3.2545_14.peg. Rhea 11599; KEGG R00965; MetaNetX MNXR102190.
- (S)-dihydroorotate + Menaquinone 8 => Menaquinol 8 + Orotate in the cytosol. dihydroorotic acid (menaquinone-8) (EC 1.3.5.2), encoded by 1144303.3.2878_12.peg. MetaNetX MNXR26702.
- ATP + Uridine => ADP + proton + UMP in the cytosol. Uridine Kinase (ATP:Uridine) (EC 2.7.1.213, 2.7.1.48), encoded by OQE_RS12685 or WP_001295424.1 or (WP_000808392.1 or OQE_RS16110). KEGG R00964; MetaNetX MNXR105162.
- Cytidine + dCTP => CMP + dCDP + proton in the cytosol. cytidine kinase (dCTP:Cytidine) (EC 2.7.1.48), encoded by OQE_RS12685 or (WP_000808392.1 or OQE_RS16110). MetaNetX MNXR73903.
- Cytidine + dUTP => CMP + dUDP + proton in the cytosol. cytidine kinase (dUTP:Cytidine) (EC 2.7.1.48), encoded by OQE_RS12685 or (OQE_RS16110 or WP_000808392.1). MetaNetX MNXR73904.
- Cytidine + dATP => CMP + dADP + proton in the cytosol. cytidine kinase (dATP:Cytidine) (EC 2.7.1.48), encoded by OQE_RS12685 or (OQE_RS16110 or WP_000808392.1). MetaNetX MNXR59265.
- Cytidine + dGTP => CMP + dGDP + proton in the cytosol. cytidine kinase (dGTP:Cytidine) (EC 2.7.1.48), encoded by OQE_RS12685 or (OQE_RS16110 or WP_000808392.1). MetaNetX MNXR73843.
- Cytidine + dTTP => CMP + dTDP + proton in the cytosol. cytidine kinase (dTTP:Cytidine) (EC 2.7.1.48), encoded by OQE_RS12685 or (WP_000808392.1 or OQE_RS16110). MetaNetX MNXR73844.
- GTP + Uridine => GDP + proton + UMP in the cytosol. uridine kinase (GTP:Uridine) (EC 2.7.1.48), encoded by OQE_RS12685 or WP_001295424.1 or (WP_000808392.1 or OQE_RS16110). KEGG R00968; MetaNetX MNXR105163.
- ITP(3-) + Uridine => proton + IDP(3-) + UMP in the cytosol. uridine kinase (ITP:Uridine) (EC 2.7.1.48), encoded by OQE_RS12685 or WP_001295424.1 or (OQE_RS16110 or WP_000808392.1). KEGG R00970; MetaNetX MNXR105164.
- Uridine + UTP => proton + UDP + UMP in the cytosol. uridine kinase (UTP:Uridine) (EC 2.7.1.48), encoded by OQE_RS12685 or (OQE_RS16110 or WP_000808392.1). MetaNetX MNXR73712.
- dCTP + Uridine => dCDP + proton + UMP in the cytosol. uridine kinase (dCTP:Uridine) (EC 2.7.1.48), encoded by OQE_RS12685 or (OQE_RS16110 or WP_000808392.1). MetaNetX MNXR73895.
- dUTP + Uridine => dUDP + proton + UMP in the cytosol. uridine kinase (dUTP:Uridine) (EC 2.7.1.48), encoded by OQE_RS12685 or (WP_000808392.1 or OQE_RS16110). MetaNetX MNXR73896.
- dATP + Uridine => dADP + proton + UMP in the cytosol. uridine kinase (dATP:Uridine) (EC 2.7.1.48), encoded by OQE_RS12685 or (OQE_RS16110 or WP_000808392.1). MetaNetX MNXR59266.
- dGTP + Uridine => dGDP + proton + UMP in the cytosol. uridine kinase (dGTP:Uridine) (EC 2.7.1.48), encoded by OQE_RS12685 or (OQE_RS16110 or WP_000808392.1). MetaNetX MNXR73814.
- dTTP + Uridine => dTDP + proton + UMP in the cytosol. uridine kinase (dTTP:Uridine) (EC 2.7.1.48), encoded by OQE_RS12685 or (OQE_RS16110 or WP_000808392.1). MetaNetX MNXR73845.
- alpha-D-Ribose 5-phosphate + uracil <=> Water + Pseudouridine 5-phosphate in the cytosol. yUMP synthetase (EC 4.2.1.70), encoded by (OQE_RS17800 and OQE_RS13905) or (OQE_RS08375 and (WP_000079100.1 or OQE_RS15200) and OQE_RS08970 and OQE_RS13215 and OQE_RS03925 and (OQE_RS08120 or WP_000846343.1)). MetaNetX MNXR70083.

Genes: 1144303.3.4035_5.peg, 1144303.3.3645_4.peg, 1144303.3.3646_1.peg, 1144303.3.1011_19.peg, 1144303.3.2878_12.peg, 1144303.3.2774_6.peg, 1144303.3.2545_14.peg, 1144303.3.119_13.peg, OQE_RS12685, WP_001295424.1, WP_000808392.1, OQE_RS16110, OQE_RS17800, OQE_RS13905, OQE_RS08375, WP_000079100.1, OQE_RS15200, OQE_RS08970, OQE_RS13215, OQE_RS03925, OQE_RS08120, WP_000846343.1

Subsystem: Pyrimidine synthesis